A KEGG organism pathway
Organism: Moraxella catarrhalis 25240 (Prokaryotes > Bacteria > other Gammaproteobacteria > Moraxella)
Derived from the reference map by orthology, which does not show that the pathway is active here.

Reaction sequence 1
Step 1: L-Serine <=> O-Acetyl-L-serine. L-Serine + Acetyl-CoA <=> O-Acetyl-L-serine + CoA (R00586, EC 2.3.1.30). Catalysed by serine O-acetyltransferase: cysE (DR90_731).
Step 2: O-Acetyl-L-serine + Hydrogen sulfide => L-Cysteine. O-Acetyl-L-serine + Hydrogen sulfide <=> L-Cysteine + Acetate (R00897, EC 2.5.1.47). Catalysed by cysteine synthase: cysK (DR90_135).

Reaction sequence 2 (genes listed for only part of it)
Step 1: L-Aspartate => 4-Phospho-L-aspartate. ATP + L-Aspartate <=> ADP + 4-Phospho-L-aspartate (R00480, EC 2.7.2.4). Catalysed by aspartate kinase: DR90_1333.
Step 2: 4-Phospho-L-aspartate => L-Aspartate 4-semialdehyde. L-Aspartate 4-semialdehyde + Orthophosphate + NADP+ <=> 4-Phospho-L-aspartate + NADPH + H+ (R02291, EC 1.2.1.11). Catalysed by aspartate-semialdehyde dehydrogenase: asd (DR90_677).
Step 3: L-Aspartate 4-semialdehyde <=> L-Homoserine. L-Homoserine + NAD+ <=> L-Aspartate 4-semialdehyde + NADH + H+ (R01773, EC 1.1.1.3). Catalysed by homoserine dehydrogenase: DR90_1421. Alternatively: L-Homoserine + NADP+ <=> L-Aspartate 4-semialdehyde + NADPH + H+ (R01775, EC 1.1.1.3). Catalysed by homoserine dehydrogenase: DR90_1421.
Step 4: L-Homoserine <=> O-Succinyl-L-homoserine. Succinyl-CoA + L-Homoserine <=> CoA + O-Succinyl-L-homoserine (R01777, EC 2.3.1.46). Catalysed by homoserine O-acetyltransferase/O-succinyltransferase: metX (DR90_1415).
Step 5: O-Succinyl-L-homoserine => L-Cystathionine. Reaction R03260. No gene is listed for this step.
Step 6: From the product of step 3: L-Homoserine => O-Phospho-L-homoserine. Reaction R01771. No gene is listed for this step.
Step 7: O-Phospho-L-homoserine => L-Cystathionine. Reaction R13363. No gene is listed for this step.
Step 8: L-Cystathionine => L-Homocysteine. L-Cystathionine + H2O <=> L-Homocysteine + Ammonia + Pyruvate (R01286, EC 4.4.1.13). Catalysed by cysteine-S-conjugate beta-lyase: DR90_31.
Step 9: L-Homocysteine => L-Methionine. 5-Methyltetrahydropteroyltri-L-glutamate + L-Homocysteine <=> Tetrahydropteroyltri-L-glutamate + L-Methionine (R04405, EC 2.1.1.14). Catalysed by 5-methyltetrahydropteroyltriglutamate--homocysteine methyltransferase: DR90_460.

Reaction sequence 3 (genes listed for only part of it)
Step 1: L-Methionine => S-Adenosyl-L-methionine. Orthophosphate + Diphosphate + S-Adenosyl-L-methionine <=> ATP + L-Methionine + H2O (R00177, EC 2.5.1.6). Catalysed by S-adenosylmethionine synthetase: metK (DR90_1277).
Step 2: S-Adenosyl-L-methionine => S-Adenosyl-L-homocysteine. S-Adenosyl-L-methionine + DNA cytosine <=> S-Adenosyl-L-homocysteine + 5-Methylcytosine in DNA (R04858, EC 2.1.1.37). Catalysed by DNA (cytosine-5)-methyltransferase 1: dcm (DR90_1427).
Step 3: S-Adenosyl-L-homocysteine => L-Homocysteine. S-Adenosyl-L-homocysteine + H2O <=> Adenosine + L-Homocysteine (R00192, EC 3.13.2.1). Catalysed by adenosylhomocysteinase: ahcY (DR90_1247).
Step 4: L-Serine + L-Homocysteine => L-Cystathionine. Reaction R01290. No gene is listed for this step.

Further reactions
- 5'-Methylthioadenosine => S-Methyl-5-thio-D-ribose 1-phosphate. 5'-Methylthioadenosine + Orthophosphate <=> Adenine + S-Methyl-5-thio-D-ribose 1-phosphate (R01402, EC 2.4.2.28). Catalysed by purine-nucleoside/S-methyl-5'-thioadenosine phosphorylase / adenosine deaminase: DR90_847.
- 4-Methylthio-2-oxobutanoic acid => L-Methionine. 4-Methylthio-2-oxobutanoic acid + L-Glutamate <=> L-Methionine + 2-Oxoglutarate (R07396, EC 2.6.1.57). Catalysed by aromatic-amino-acid transaminase: tyrB (DR90_153).
- L-Homoserine => O-Acetyl-L-homoserine. Acetyl-CoA + L-Homoserine <=> CoA + O-Acetyl-L-homoserine (R01776, EC 2.3.1.31). Catalysed by homoserine O-acetyltransferase/O-succinyltransferase: metX.
- 2-Oxobutanoate <=> (S)-2-Aminobutanoate. (S)-2-Aminobutanoate + 2-Oxoglutarate <=> 2-Oxobutanoate + L-Glutamate (R10991, EC 2.6.1.42). Catalysed by branched-chain amino acid aminotransferase: ilvE (DR90_771).
- (S)-2-Aminobutanoate => gamma-L-Glutamyl-L-2-aminobutyrate. ATP + L-Glutamate + (S)-2-Aminobutanoate <=> ADP + Orthophosphate + gamma-L-Glutamyl-L-2-aminobutyrate (R10993, EC 6.3.2.2). Catalysed by glutamate---cysteine ligase: gshA (DR90_43).
- O-Succinyl-L-homoserine => L-Homocysteine. O-Succinyl-L-homoserine + Hydrogen sulfide <=> L-Homocysteine + Succinate (R01288, EC 2.5.1.-). Catalysed by O-succinylhomoserine sulfhydrylase: metZ (DR90_982).
- L-Cysteine <=> Pyruvate. L-Cysteine + H2O <=> Hydrogen sulfide + Pyruvate + Ammonia (R00782, EC 4.4.1.13). Catalysed by cysteine-S-conjugate beta-lyase: DR90_31.
- L-Cystine => Thiocysteine. L-Cystine + H2O <=> Pyruvate + Ammonia + Thiocysteine (R02408, EC 4.4.1.13). Catalysed by cysteine-S-conjugate beta-lyase: DR90_31.
- L-Serine => Dehydroalanine. L-Serine <=> Dehydroalanine + H2O (R00590, EC 4.3.1.17). Catalysed by L-serine dehydratase: DR90_856.
- O-Phospho-L-serine <=> 3-Phosphonooxypyruvate. O-Phospho-L-serine + 2-Oxoglutarate <=> 3-Phosphonooxypyruvate + L-Glutamate (R04173, EC 2.6.1.52). Catalysed by phosphoserine aminotransferase: serC (DR90_710).
- 3-Phosphonooxypyruvate <=> 3-Phospho-D-glycerate. 3-Phospho-D-glycerate + NAD+ <=> 3-Phosphonooxypyruvate + NADH + H+ (R01513, EC 1.1.1.95). Catalysed by D-3-phosphoglycerate dehydrogenase / 2-oxoglutarate reductase: DR90_1641.
- O-Phospho-L-serine => L-Cysteine. O-Phospho-L-serine + Hydrogen sulfide <=> L-Cysteine + Orthophosphate (R07274, EC 2.5.1.47). Catalysed by cysteine synthase: cysK.
- O-Acetyl-L-serine => S-Sulfo-L-cysteine. O-Acetyl-L-serine + Thiosulfate <=> S-Sulfo-L-cysteine + Acetate (R03132, EC 2.5.1.144). Catalysed by S-sulfo-L-cysteine synthase (O-acetyl-L-serine-dependent): cysM (DR90_1747).
- (2R)-3-Sulfolactate <=> 3-Sulfopyruvate. (2R)-3-Sulfolactate + NAD+ <=> 3-Sulfopyruvate + NADH + H+ (R07136, EC 1.1.1.37). Catalysed by malate dehydrogenase: mdh (DR90_485).

The pathway described above: Cysteine and methionine metabolism - Moraxella catarrhalis 25240
KEGG pathway mcs00270
Class: Metabolism > Amino acid metabolism

Modules complete in this genome
- Cysteine biosynthesis, serine => cysteine (M00021)
